Cardiolipin Biosynthesis CL(a-13:0/17:0/i-18:0/i-21:0) (SMP0664878)

Organism: Rattus norvegicus
Category: Metabolite Pathway / Metabolic
Propagated by homology from SMP0224367

Description
Cardiolipin (CL) is an important component of the inner mitochondrial membrane where it constitutes about 20% of the total lipid composition. It is essential for the optimal function of numerous enzymes that are involved in mitochondrial energy metabolism (Wikipedia). Cardiolipin biosynthesis occurs mainly in the mitochondria, but there also exists an alternative synthesis route for CDP-diacylglycerol that takes place in the endoplasmic reticulum. This second route may supplement this pathway. All membrane-localized enzymes are coloured dark green in the image. First, dihydroxyacetone phosphate (or glycerone phosphate) from glycolysis is used by the cytosolic enzyme glycerol-3-phosphate dehydrogenase [NAD(+)] to synthesize sn-glycerol 3-phosphate. Second, the mitochondrial outer membrane enzyme glycerol-3-phosphate acyltransferase esterifies an acyl-group to the sn-1 position of sn-glycerol 3-phosphate to form 1-acyl-sn-glycerol 3-phosphate (lysophosphatidic acid or LPA). Third, the enzyme 1-acyl-sn-glycerol-3-phosphate acyltransferase converts LPA into phosphatidic acid (PA or 1,2-diacyl-sn-glycerol 3-phosphate) by esterifying an acyl-group to the sn-2 position of the glycerol backbone. PA is then transferred to the inner mitochondrial membrane to continue cardiolipin synthesis. Fourth, magnesium-dependent phosphatidate cytidylyltransferase catalyzes the conversion of PA into CDP-diacylglycerol. Fifth, CDP-diacylglycerol--glycerol-3-phosphate 3-phosphatidyltransferase synthesizes phosphatidylglycerophosphate (PGP). Sixth, phosphatidylglycerophosphatase and protein-tyrosine phosphatase dephosphorylates PGP to form phosphatidylglycerol (PG). Last, cardiolipin synthase catalyzes the synthesis of cardiolipin by transferring a phosphatidyl group from a second CDP-diacylglycerol to PG. It requires a divalent metal cation cofactor.

References
PMID 15057822, PMID 22673903, PMID 15489334, PMID 15632090